One subsystem of GEM-MIT1002_Prokka_SEED_model (C-CoMP-STC/GEM-mit1002), a genome-scale metabolic model of Alteromonas macleodii: 13 reactions and 15 genes.
The model file names no subsystems; reactions are grouped by the subsystem or pathway that their identifiers have in BiGG, VMH, KEGG or MetaCyc, so a group may be only a fragment of its pathway.

1. pyruvate pyruvate acetaldehydetransferase decarboxylating, EC 2.2.1.6
   CO2 + ALCTT <=> 2 Pyruvate + H+  (cytosol_0)
   Genes: MIT1002_00504 or MIT1002_00503 or MIT1002_03780

2. ATP:pantothenate 4'-phosphotransferase, EC 2.7.1.33
   ATP + PAN => ADP + H+ + 4-phosphopantothenate  (cytosol_0)
   Genes: MIT1002_02227 or MIT1002_03538

3. ATP:pantothenate 4'-phosphotransferase, EC 2.7.1.33
   ATP + N-Pantothenoylcysteine => ADP + H+ + (R)-4'-Phosphopantothenoyl-L-cysteine  (cytosol_0)
   Genes: MIT1002_02227 or MIT1002_03538

4. Pantoate NADP plus 2 oxidoreductase, EC 1.1.1.169
   NADP + Pantoate <=> NADPH + H+ + 2-Dehydropantoate  (cytosol_0)
   Genes: MIT1002_02079 or MIT1002_01217

5. 5 10 Methylenetetrahydrofolate 3 methyl 2 oxobutanoate hydroxymethyltransferase, EC 2.1.2.11
   H2O + 3-Methyl-2-oxobutanoate + 5-10-Methylenetetrahydrofolate <=> Tetrahydrofolate + 2-Dehydropantoate  (cytosol_0)
   Genes: MIT1002_03694

6. ATP:pantothenate 4'-phosphotransferase, EC 2.7.1.33, 2.7.1.34
   ATP + Pantetheine => ADP + H+ + Phosphopantetheine  (cytosol_0)
   Genes: MIT1002_02227 or MIT1002_03538

7. ATP:pantetheine-4'-phosphate adenylyltransferase, EC 2.7.7.3
   ATP + Phosphopantetheine => PPi + Dephospho-CoA  (cytosol_0)
   Genes: MIT1002_00058

8. ATP:dephospho-CoA 3'-phosphotransferase, EC 2.7.1.24
   ATP + Dephospho-CoA => ADP + CoA + H+  (cytosol_0)
   Genes: MIT1002_03012

9. Dephospho-CoA nucleotidohydrolase, EC 3.6.1.9
   H2O + Dephospho-CoA <=> AMP + 2 H+ + Phosphopantetheine  (cytosol_0)
   Genes: MIT1002_00223

10. 2,3-Dihydroxy-3-methylbutanoate:NADP+ oxidoreductase (isomerizing), EC 1.1.1.86
   NADPH + H+ + ALCTT <=> NADP + 2,3-Dihydroxy-isovalerate  (cytosol_0)
   Genes: MIT1002_04045

11. 2,3-Dihydroxy-3-methylbutanoate hydro-lyase, EC 4.2.1.9
   2,3-Dihydroxy-isovalerate => H2O + 3-Methyl-2-oxobutanoate  (cytosol_0)
   Genes: MIT1002_04041

12. [Acyl-carrier-protein] 4'-pantetheine-phosphohydrolase, EC 3.1.4.14
   H2O + ACP => 2 H+ + Phosphopantetheine + apo-ACP  (cytosol_0)
   Genes: MIT1002_02519

13. CoA:apo-[acyl-carrier-protein] pantetheinephosphotransferase, EC 2.7.8.-, 2.7.8.7
   CoA + apo-ACP <=> Adenosine 3-5-bisphosphate + ACP  (cytosol_0)
   Genes: MIT1002_00792

Genes: MIT1002_04041, MIT1002_03012, MIT1002_00058, MIT1002_02519, MIT1002_00504, MIT1002_00503, MIT1002_03780, MIT1002_00792, MIT1002_02227, MIT1002_03538, MIT1002_00223, MIT1002_02079, MIT1002_01217, MIT1002_03694, MIT1002_04045

Subsystem: Pantothenate and CoA biosynthesis